Valine, leucine and isoleucine degradation in an organism or community that the file does not name
Subsystem of 435590.9.PATRIC.KEGGprot.bhi (csbl/cdifficile_diet_interactions), a genome-scale metabolic model of an organism or community that the file does not name. It holds 12 reactions and 9 genes.
The model file names no subsystems; reactions are grouped by the subsystem or pathway that their identifiers have in BiGG, VMH, KEGG or MetaCyc, so a group may be only a fragment of its pathway.
Identifiers like caby:Cabys_1887 are KEGG genes, often of other species, which seem to stand in for this genome's matching genes.

1. Propionyl-Coa Carboxylase, EC 6.4.1.3
   ATP + Propionyl-CoA + H2CO3 → D-methylmalonyl-CoA + ADP + Phosphate + H+  (cytosol)
   Genes: caby:Cabys_1887 or bvu:BVU_3102

2. Methylmalonyl-Coa Epimerase, EC 5.1.99.1
   L-methylmalonyl-CoA ⇌ D-methylmalonyl-CoA  (cytosol)
   Genes: bvu:BVU_2492

3. Valine Transaminase, EC 2.6.1.42, 2.6.1.6
   L-Valine + 2-Oxoglutarate ⇌ L-Glutamate + 3-Methyl-2-oxobutanoate  (cytosol)
   Genes: bvu:BVU_0269

4. Isoleucine Transaminase, EC 2.6.1.42
   L-Isoleucine + 2-Oxoglutarate ⇌ L-Glutamate + 3MOP  (cytosol)
   Genes: bvu:BVU_0269

5. BRANCHED-CHAINAMINOTRANSFERLEU-RXN, EC 2.6.1.42, 2.6.1.6, 2.6.1.67
   L-Leucine + 2-Oxoglutarate ⇌ 4MOP + L-Glutamate  (cytosol)
   Genes: bvu:BVU_0269

6. 3-methyl-2-oxobutanoate dehydrogenase, 4-Methyl-2-oxopentanoate transforming, EC 1.2.4.4
   TPP + H+ + 4MOP ⇌ 3-Methyl-1-hydroxybutyl-TPP + CO2  (cytosol)
   Genes: sta:STHERM_c19760

7. 3-methyl-2-oxobutanoate dehydrogenase, 3-Methyl-2-oxopentanoate transforming, EC 1.2.4.4
   TPP + H+ + 3MOP ⇌ 2-Methyl-1-hydroxybutyl-TPP + CO2  (cytosol)
   Genes: sta:STHERM_c19760

8. 3-methyl-2-oxobutanoate dehydrogenase, EC 1.2.4.4
   TPP + H+ + 3-Methyl-2-oxobutanoate ⇌ CO2 + 2-Methyl-1-hydroxypropyl-TPP  (cytosol)
   Genes: sta:STHERM_c19760

9. 3-methyl-2-oxobutanoate dehydrogenase, 2-Methyl-1-hydroxypropyl-ThPP transforming, EC 1.2.4.4
   2-Methyl-1-hydroxypropyl-TPP + Lipoamide ⇌ TPP + S-(2-Methylpropionyl)-dihydrolipoamide  (cytosol)
   Genes: sta:STHERM_c19760

10. Isovaleryl-Coa Dehydrogenase, EC 1.3.8.4, 1.3.99.10, 1.3.99.3
   Isovaleryl-CoA + FAD ⇌ Dimethylacryloyl-CoA + FADH2  (cytosol)
   Genes: laj:A0128_11770

11. (R)-Methylmalonyl-Coa Coa-Carbonylmutase, EC 5.4.99.2
   L-methylmalonyl-CoA ⇌ Succinyl-CoA  (cytosol)
   Genes: bvu:BVU_0310 or bvu:BVU_0309

12. 3-Hydroxy-2-methylpropanoate:NAD+ oxidoreductase, EC 1.1.1.31, 1.1.1.35
   (2R)-3-hydroxy-2-methylpropanoate + NAD ⇌ (2S)-2-methyl-3-oxopropanoate + NADH + H+  (cytosol)
   Genes: agg:C1N71_08175

Genes: caby:Cabys_1887, bvu:BVU_3102, bvu:BVU_0269, bvu:BVU_2492, laj:A0128_11770, bvu:BVU_0310, bvu:BVU_0309, sta:STHERM_c19760, agg:C1N71_08175